# Ribosome biogenesis in eukaryotes - Mycobacterium tuberculosis KZN 1435
KEGG pathway mtb03008
Organism: Mycobacterium tuberculosis KZN 1435 (Prokaryotes > Bacteria > Actinomycetota > Mycobacterium)
Genes are placed on KEGG's reference pathway by orthology. The organism may not use every step.
Class: Genetic Information Processing > Translation

Genes
TBMG_01046: ribonuclease III rnc [K03685; EC 3.1.26.3]
TBMG_01460: oligoribonuclease orn [K13288; EC 3.1.-.-]
